A KEGG organism pathway
Organism: Sphingobium sp. AntQ-1 (Prokaryotes > Bacteria > Alphaproteobacteria > Sphingobium)
Projected from a reference pathway through KEGG orthologs, so not all of it need apply to this organism.
Only part of this genome's gene assignments is listed here.

Reactions:
1-Hydroxymethylnaphthalene => 1-Naphthaldehyde. 1-Hydroxymethylnaphthalene + NAD+ <=> 1-Naphthaldehyde + NADH + H+ (R06917, EC 1.1.1.1). Catalysed by S-(hydroxymethyl)glutathione dehydrogenase / alcohol dehydrogenase: flhA_2 (sphantq_03991).
(2-Naphthyl)methanol => 2-Naphthaldehyde. (2-Naphthyl)methanol + NAD+ <=> 2-Naphthaldehyde + NADH + H+ (R06927, EC 1.1.1.1). Catalysed by S-(hydroxymethyl)glutathione dehydrogenase / alcohol dehydrogenase: flhA_2.

The pathway described above: Naphthalene degradation - Sphingobium sp. AntQ-1
KEGG pathway spag00626
Class: Metabolism > Xenobiotics biodegradation and metabolism
